ethylmalonyl-CoA pathway in an organism or community that the file does not name
Subsystem of BPE_RA7 (Devlin-Moyer/macaw), a genome-scale metabolic model of an organism or community that the file does not name. It holds 3 reactions and 8 genes.

- (S)-malyl-CoA <=> acetyl-CoA + glyoxylate in the system. malyl-CoA lyase;malyl coenzyme A lyase;(S)-malyl-CoA lyase;L-malyl CoA lyase (EC 4.1.3.24), encoded by BP1348.
- 2 acetyl-CoA <=> acetoacetyl-CoA + coenzyme A in the system. acetyl-CoA acetyltransferase;acetyl-CoA C-acetyltransferase;acetoacetyl-CoA beta-ketothiolase;acetoacetyl-CoA thiolase (EC 2.3.1.9), encoded by BP0422 or BP0447 or BP2059.
- acetoacetyl-CoA + NADPH + H+ => (3R)-3-hydroxybutanoyl-CoA + NADP+ in the system. 3-hydroxybutyryl-CoA dehydrogenase;acetoacetyl-CoA reductase (EC 1.1.1.36), encoded by BP0772 or BP1150 or BP1672 or BP3244. PMID 10099235.

Genes: BP0422, BP0447, BP2059, BP1348, BP0772, BP1150, BP1672, BP3244